Cardiolipin Biosynthesis CL(14:1(9Z)/15:0/15:0/16:1(9Z)) (PW010707)

Organism: Saccharomyces cerevisiae S288C
Source: YMDB

Reactions of these enzymes among the pathway's metabolites:
1. PA(14:1(9Z)/15:0) + Hydrogen Ion + Cytidine triphosphate => Pyrophosphate + CDP-DG(14:1(9Z)/15:0); enzyme: Phosphatidate cytidylyltransferase (CDS1), Phosphatidate cytidylyltransferase, mitochondrial (TAM41)
2. CDP-DG(14:1(9Z)/15:0) + Glycerol 3-phosphate => PGP(16:0/16:0) + Hydrogen Ion + Cytidine monophosphate; enzyme: CDP-diacylglycerol--glycerol-3-phosphate 3-phosphatidyltransferase (PGS1)
3. PGP(16:0/16:0) + water => phosphate + PG(16:0/16:0); enzyme: Phosphatidylglycerophosphatase GEP4, mitochondrial (GEP4)
4. PG(16:0/16:0) + CDP-DG(15:0/16:1(9Z)) => Cytidine monophosphate + Hydrogen Ion + CL(14:1(9Z)/15:0/15:0/16:1(9Z)); enzyme: Cardiolipin synthase (CRD1)
5. CL(14:1(9Z)/15:0/15:0/16:1(9Z)) => 1-MLCL(0:0/15:0/15:0/16:1(9Z)); enzyme: Cld1p (N1P9W4)
6. 2-MLCL(15:0/15:0/16:1(9Z)/0:0) => CL(14:1(9Z)/15:0/15:0/16:1(9Z)); enzyme: Taz1p (N1NWI7)

Proteins:
Probable 1-acyl-sn-glycerol-3-phosphate acyltransferase (SLC1, YDL052C, P33333); Glycerol-3-phosphate O-acyltransferase 1 (GPT1, YBL011W, P32784); Glycerol-3-phosphate O-acyltransferase 2 (GPT2, YKR067W, P36148); Lysophospholipid acyltransferase (ALE1, YOR175C, Q08548); CDP-diacylglycerol--glycerol-3-phosphate 3-phosphatidyltransferase (PGS1, YCL004W, P25578); Phosphatidate cytidylyltransferase (CDS1, YBR029C, P38221); Cardiolipin synthase (CRD1, YDL142C, Q07560); Lipase 5 (TGL5, YOR081C, Q12043); Lipase 4 (TGL4, YKR089C, P36165); Phosphatidylglycerophosphatase GEP4, mitochondrial (GEP4, YHR100C, P38812); Taz1p (N1NWI7); Cld1p (N1P9W4); Mitochondrial distribution and morphology protein 35 (MDM35, YKL053C-A, O60200); Mitochondrial distribution and morphology protein 10 (MDM10, YAL010C, P18409); Maintenance of mitochondrial morphology protein 1 (MMM1, YLL006W, P41800); Mitochondrial distribution and morphology protein 34 (MDM34, YGL219C, P53083); Phosphatidate cytidylyltransferase, mitochondrial (TAM41, YGR046W, P53230); Protein UPS1, mitochondrial (UPS1, YLR193C, Q05776); Lysophosphatidic acid:oleoyl-CoA acyltransferase 1 (LOA1, YPR139C, Q06508); Mitochondrial distribution and morphology protein 12 (MDM12, YOL009C, Q92328)

Metabolites:
Coenzyme A; Glycerol 3-phosphate; Pyrophosphate; LPA(16:0/0:0); Cytidine triphosphate; Palmityl-CoA; Dihydroxyacetone phosphate; Cytidine monophosphate; NADPH; NADP; hexadec-2-enoyl-CoA; palmitoyl-CoA; hydron; water; phosphate; PA(16:0/16:1(9Z)); CL(14:1(9Z)/15:0/15:0/16:1(9Z)); 1-MLCL(0:0/15:0/15:0/16:1(9Z)); 2-MLCL(15:0/15:0/16:1(9Z)/0:0); CDP-DG(14:1(9Z)/15:0); CDP-DG(15:0/16:1(9Z)); PA(14:1(9Z)/15:0); PGP(16:0/16:0); PG(16:0/16:0); Glycerone phosphate